One subsystem of Burkholderia_cepacia_R1808_SEED_model (yw595/SEED), a genome-scale metabolic model of Burkholderia cepacia: 11 reactions and 12 genes.

reaction | equation | compartment | EC | gene rule | PMID
L-glutamate-semialdehyde: NADP+ | NADPH + H+ + L-Glutamyl-tRNA-Glu <-> NADP + L-Glutamate1-semialdehyde + tRNA-Glu | cytosol | 1.2.1.70 | peg.3474 | -
(S)-4-Amino-5-oxopentanoate 4,5-aminomutase | 5-Aminolevulinate <-> L-Glutamate1-semialdehyde | cytosol | 5.4.3.8 | peg.1781 | -
Protoporphyrin ferro-lyase | Protoporphyrin + Fe2+ <-> Heme + 2 H+ | cytosol | 4.99.1.1 | peg.4587 | -
5-Aminolevulinate hydro-lyase(adding 5-aminolevulinate and | 2 5-Aminolevulinate -> 2 H2O + H+ + Porphobilinogen | cytosol | 4.2.1.24 | peg.5196 | -
Porphobilinogen ammonia-lyase (polymerizing) | H2O + 4 Porphobilinogen -> 4 NH3 + Hydroxymethylbilane | cytosol | 4.3.1.8 | peg.3991 | -
Hydroxymethylbilane hydro-lyase(cyclizing) | Hydroxymethylbilane <-> H2O + UroporphyrinogenIII | cytosol | 4.2.1.75 | peg.3990 | -
Uroporphyrinogen-III carboxy-lyase | 4 H+ + UroporphyrinogenIII <-> 4 CO2 + CoproporphyrinogenIII | cytosol | 4.1.1.37 | peg.3908 | -
Coproporphyrinogen:oxygen oxidoreductase(decarboxylating) | O2 + 2 H+ + CoproporphyrinogenIII <-> 2 H2O + 2 CO2 + ProtoporphyrinogenIX | cytosol | 1.3.3.3 | peg.4971 | -
coproporphyrinogen-III:S-adenosyl-L-methionine | 2 S-Adenosyl-L-methionine + CoproporphyrinogenIII <-> 2 CO2 + 2 L-Methionine + ProtoporphyrinogenIX + 2 5'-Deoxyadenosine | cytosol | 1.3.99.22 | peg.1750 | -
S-Adenosyl-L-methionine:uroporphyrin-III C-methyltransferase | 2 S-Adenosyl-L-methionine + UroporphyrinogenIII <-> 2 S-Adenosyl-homocysteine + 2 H+ + Precorrin 2 | cytosol | 2.1.1.107 | (peg.275) or (peg.3649) or (peg.4299) | -
Uroporphyrinogen I carboxy-lyase | 4 H+ + UroporphyrinogenI <-> 4 CO2 + CoproporphyrinogenI | cytosol | 4.1.1.37 | peg.3908 | -

Genes: peg.3908, peg.3991, peg.3474, peg.4587, peg.5196, peg.3990, peg.4971, peg.275, peg.3649, peg.4299, peg.1750, peg.1781

Subsystem: Heme and Siroheme Biosynthesis